ModelSeed_model_Methylomonas_koyamae (xinlia/BuildGEM): Amino sugar and nucleotide sugar metabolism
Organism: Methylomonas koyamae
9 reactions and 12 genes.
The model file names no subsystems; reactions are grouped by the subsystem or pathway that their identifiers have in BiGG, VMH, KEGG or MetaCyc, so a group may be only a fragment of its pathway.

- Acetyl-CoA + D-Glucosamine1-phosphate → CoA + H+ + N-Acetyl-D-glucosamine1-phosphate in the cytosol. Acetyl-CoA:D-glucosamine-1-phosphate N-acetyltransferase (EC 2.3.1.157), encoded by MKFW12EY_RS00515.
- UTP + N-Acetyl-D-glucosamine1-phosphate → PPi + UDP-N-acetylglucosamine in the cytosol. UTP:N-acetyl-alpha-D-glucosamine-1-phosphate uridylyltransferase (EC 2.7.7.23), encoded by MKFW12EY_RS00515.
- H2O + UDP-N-acetylglucosamine → UDP + N-Acetyl-D-mannosamine in the cytosol. UDP-N-acetyl-D-glucosamine 2-epimerase (EC 3.2.1.183, 5.1.3.14), encoded by MKFW12EY_RS06580 and MKFW12EY_RS06965.
- H2O + Phosphoenolpyruvate + N-Acetyl-D-mannosamine → Phosphate + Neu5Ac in the cytosol. phosphoenolpyruvate:N-acetyl-D-mannosamine C-(1-carboxyvinyl)transferase (phosphate-hydrolysing, 2-carboxy-2-oxoethyl-forming) (EC 2.5.1.56, 4.1.3.19), encoded by MKFW12EY_RS17860 and MKFW12EY_RS06520.
- CTP + Neu5Ac → PPi + H+ + CMP-N-acetylneuraminate in the cytosol. CTP:N-acetylneuraminate cytidylyltransferase (EC 2.7.7.43), encoded by MKFW12EY_RS17895.
- UDP-N-acetylglucosamine ⇌ UDP-N-acetyl-D-galactosamine in the cytosol. UDP-N-acetyl-D-glucosamine 4-epimerase (EC 5.1.3.7, 5.1.3.2), encoded by MKFW12EY_RS06565 and MKFW12EY_RS17890 and MKFW12EY_RS08905 and MKFW12EY_RS12900.
- UDP-N-acetylglucosamine ⇌ UDP-N-acetyl-D-mannosamine in the cytosol. UDP-N-acetyl-D-glucosamine 2-epimerase (EC 5.1.3.14), encoded by MKFW12EY_RS06580 and MKFW12EY_RS06965.
- UDP-N-acetylglucosamine + Phosphoenolpyruvate → Phosphate + UDP-N-acetylglucosamine enolpyruvate in the cytosol. Phosphoenolpyruvate:UDP-N-acetyl-D-glucosamine 1-carboxyvinyl-transferase (EC 2.5.1.7), encoded by MKFW12EY_RS19785.
- D-Glucosamine1-phosphate ⇌ D-Glucosamine phosphate in the cytosol. D-Glucosamine 1-phosphate 1,6-phosphomutase (EC 5.4.2.10), encoded by MKFW12EY_RS04835.